One subsystem of draft (petemeng/metagenomics-best-practices), a genome-scale metabolic model of an organism or community that the file does not name: 3 reactions and 1 gene.
The model file names no subsystems; reactions are grouped by the subsystem or pathway that their identifiers have in BiGG, VMH, KEGG or MetaCyc, so a group may be only a fragment of its pathway.

reaction | equation | compartment | EC | gene rule | PMID
Benzoylsuccinyl-CoA thiolase | Coenzyme A + 4 H+ + O-Succinylbenzoyl-CoA <=> Benzoyl-CoA + Succinyl-CoA | cytosol | - | - | -
Succinyl:benzoate CoA transferase | Benzoate + 4 H+ + Succinyl-CoA <=> Benzoyl-CoA + Succinate | cytosol | - | - | -
P-cresol methylhydroxylase / 4-hydroxybenzyl alcohol dehydrogenase(membrane bound, enzyme) | 4-Hydroxy-benzyl alcohol [periplasm] + Menaquinone 8 [cytosol] => 4-Hydroxybenzaldehyde [periplasm] + Menaquinol 8 [cytosol] | several | - | SGB_021__k141_37919_2 | -

Subsystem: Aromatic Compound degradation